One subsystem of Lactobacillus sakei strain MFPB19 (Tjmoutinho/Lactobacillus), a genome-scale metabolic model of Latilactobacillus sakei: 6 reactions and 1 gene.
The model file names no subsystems; reactions are grouped by the subsystem or pathway that their identifiers have in BiGG, VMH, KEGG or MetaCyc, so a group may be only a fragment of its pathway.

- Acetyl-CoA + Hexanoyl-CoA ⇌ CoA + 3-Oxooctanoyl-CoA in the cytosol. Hexanoyl-CoA:acetyl-CoA C-acyltransferase (EC 2.3.1.16), encoded by 1599__SBML_DOTHSBML_DOT__peg_._1617.
- Acetyl-CoA + Octanoyl-CoA ⇌ CoA + 3-Oxodecanoyl-CoA in the cytosol. Octanoyl-CoA:acetyl-CoA C-acyltransferase (EC 2.3.1.16), encoded by 1599__SBML_DOTHSBML_DOT__peg_._1617.
- Acetyl-CoA + Myristoyl-CoA ⇌ CoA + 3-Oxopalmitoyl-CoA in the cytosol. myristoyl-CoA:acetylCoA C-myristoyltransferase (EC 2.3.1.155, 2.3.1.16), encoded by 1599__SBML_DOTHSBML_DOT__peg_._1617.
- Acetyl-CoA + Decanoyl-CoA ⇌ CoA + 3-Oxododecanoyl-CoA in the cytosol. Decanoyl-CoA:acetyl-CoA C-acyltransferase (EC 2.3.1.16), encoded by 1599__SBML_DOTHSBML_DOT__peg_._1617.
- Acetyl-CoA + Butyryl-CoA ⇌ CoA + 3-Oxohexanoyl-CoA in the cytosol. butanoyl-CoA:acetyl-CoA C-butanoyltransferase (EC 2.3.1.16, 2.3.1.9), encoded by 1599__SBML_DOTHSBML_DOT__peg_._1617 or 1599__SBML_DOTHSBML_DOT__peg_._1617.
- Acetyl-CoA + Lauroyl-CoA ⇌ CoA + 3-Oxotetradecanoyl-CoA in the cytosol. Lauroyl-CoA:acetyl-CoA C-acyltransferase (EC 2.3.1.16), encoded by 1599__SBML_DOTHSBML_DOT__peg_._1617.

Subsystem: Fatty acid elongation